One subsystem of 1639.993 (emmamglass/PATHGENN), a genome-scale metabolic model of Listeria monocytogenes: 17 reactions and 11 genes.
The model file names no subsystems; reactions are grouped by the subsystem or pathway that their identifiers have in BiGG, VMH, KEGG or MetaCyc, so a group may be only a fragment of its pathway.
The model names genes by KEGG entries, such as lmo:lmo1985. These are probably homologs, not this organism's own genes.

1. (S)-2-acetolactate pyruvate-lyase (carboxylating), EC 2.2.1.6, 4.1.3.18
   2 Pyruvate + H+ => CO2 + (2S)-2-hydroxy-2-methyl-3-oxobutanoate  (cytosol)
   Genes: lmo:lmo1985 or lmo:lmo1984 or lmn:LM5578_2208

2. (R)-2,3-Dihydroxy-3-methylbutanoate:NADP+ oxidoreductase (isomerizing), EC 1.1.1.86
   NADPH + H+ + (2S)-2-hydroxy-2-methyl-3-oxobutanoate <=> (2R)-2,3-dihydroxy-3-methylbutanoate + NADP  (cytosol)
   Genes: lmt:LMRG_01134

3. (R)-2,3-Dihydroxy-3-methylbutanoate hydro-lyase, EC 4.2.1.9
   (2R)-2,3-dihydroxy-3-methylbutanoate => H2O + 3-Methyl-2-oxobutanoate  (cytosol)
   Genes: lmo:lmo1983

4. Valine--Pyruvate Aminotransferase, EC 2.6.1.66
   L-Valine + Pyruvate <=> 3-Methyl-2-oxobutanoate + L-Alanine  (cytosol)
   Genes: lrn:CMV25_06685

5. 2-Isopropylmalate Synthase, EC 2.3.3.13, 4.1.3.12
   H2O + Acetyl-CoA + 3-Methyl-2-oxobutanoate => 2-Isopropylmalate + CoA + H+  (cytosol)
   Genes: cdy:F3K33_10860 or lmo:lmo1987

6. Isopropylmalate Isomerase, EC 4.2.1.33
   2-Isopropylmalate <=> 2-Isopropylmaleate + H2O  (cytosol)
   Genes: lmt:LMRG_01137 or lmo:lmo1990

7. Isopropylmalate Isomerase, EC 4.2.1.33
   3-Isopropylmalate <=> H2O + 2-Isopropylmaleate  (cytosol)
   Genes: lmt:LMRG_01137 or lmo:lmo1990

8. (S)-2-Acetolactate methylmutase, EC 1.1.1.86, 5.4.99.3
   (2S)-2-hydroxy-2-methyl-3-oxobutanoate <=> 2-Oxo-3-hydroxyisovalerate  (cytosol)
   Genes: lmt:LMRG_01134

9. (R)-2,3-Dihydroxy-3-methylbutanoate:NADP+ oxidoreductase, EC 1.1.1.86
   NADP + 2,3-Dihydroxy-isovalerate <=> NADPH + H+ + 2-Oxo-3-hydroxyisovalerate  (cytosol)
   Genes: lmt:LMRG_01134

10. (R)-2,3-Dihydroxy-3-methylpentanoate:NADP+ oxidoreductase, EC 1.1.1.86
   2,3-Dihydroxy-3-methylvalerate + NADP <=> NADPH + H+ + (R)-3-Hydroxy-3-methyl-2-oxopentanoate  (cytosol)
   Genes: lmt:LMRG_01134

11. (S)-2-Aceto-2-hydroxybutanoate:NADP+ oxidoreductase (isomerizing), EC 1.1.1.86, 5.4.99.3
   2-Aceto-2-hydroxybutanoate <=> (R)-3-Hydroxy-3-methyl-2-oxopentanoate  (cytosol)
   Genes: lmt:LMRG_01134

12. (2R,3S)-3-isopropylmalate:NAD+ oxidoreductase, EC 1.1.1.85
   3-Isopropylmalate + NAD <=> 2-isopropyl-3-oxosuccinate + NADH + H+  (cytosol)
   Genes: lmt:LMRG_01136

13. (R)-2-Methylmalate Hydro-Lyase, EC 4.2.1.35
   D-Citramalate <=> H2O + Citraconate  (cytosol)
   Genes: lmt:LMRG_01137 or lmo:lmo1990

14. 2-methylmaleate hydratase
   Citraconate + H2O <=> D-erythro-3-Methylmalate  (cytosol)
   Genes: lmt:LMRG_01137 or lmo:lmo1990

15. (2R,3S)-3-methylmalate:NAD+ oxidoreductase, EC 1.1.1.85
   D-erythro-3-Methylmalate + NAD => NADH + CO2 + 2-Oxobutyrate  (cytosol)
   Genes: lmt:LMRG_01136

16. Acetolactate Synthase, EC 2.2.1.6
   Pyruvate + H+ + 2-Oxobutyrate <=> CO2 + 2-Aceto-2-hydroxybutanoate  (cytosol)
   Genes: lmo:lmo1985 or lmo:lmo1984 or lmn:LM5578_2208

17. Dihydroxy-Acid Dehydratase, EC 4.2.1.9
   2,3-Dihydroxy-3-methylvalerate => H2O + 3MOP  (cytosol)
   Genes: lmo:lmo1983

Subsystem: Valine, leucine and isoleucine biosynthesis